# De Novo Triacylglycerol Biosynthesis TG(i-20:0/13:0/10:0) (PW165479)

Organism: Bos taurus
Category: Metabolic
Propagated by homology from PW040799

## Description
A triglyceride (TG, triacylglycerol, TAG, or triacylglyceride) is an ester derived from glycerol and three fatty acids. Triglycerides are the main constituents of body fat in humans and other animals, as well as vegetable fat. They are also present in the blood to enable the bidirectional transference of adipose fat and blood glucose from the liver, and are a major component of human skin oils. (Wikipedia) De novo biosynthesis of triglycerides is also known as the phosphatidic acid pathway, and it is mainly associated with the liver and adipose tissue. All membrane-localized enzymes are coloured dark green in the image. First, dihydroxyacetone phosphate (or glycerone phosphate) from glycolysis is used by the cytosolic enzyme glycerol-3-phosphate dehydrogenase [NAD(+)] to synthesize sn-glycerol 3-phosphate. Second, the mitochondrial outer membrane enzyme glycerol-3-phosphate acyltransferase esterifies an acyl-group to the sn-1 position of sn-glycerol 3-phosphate to form 1-acyl-sn-glycerol 3-phosphate (lysophosphatidic acid or LPA). The next three steps are localized to the endoplasmic reticulum membrane. The enzyme 1-acyl-sn-glycerol-3-phosphate acyltransferase converts LPA into phosphatidic acid (1,2-diacyl-sn-glycerol 3-phosphate) by esterifying an acyl-group to the sn-2 position of the glycerol backbone. Next, magnesium-dependent phosphatidate phosphatase catalyzes the conversion of phosphatidic acid into diacylglycerol. Last, the enzyme diacylglycerol O-acyltransferase synthesizes triacylglycerol from diacylglycerol and a fatty acyl-CoA.

## Proteins
Glycerol-3-phosphate dehydrogenase [NAD(+)], cytoplasmic (GPD1, Q5EA88)

## Metabolites
Coenzyme A; Decanoyl-CoA; DG(i-20:0/13:0/0:0); Dihydroxyacetone phosphate; Glycerol 3-phosphate; Hydrogen Ion; Isoeicosanoyl-CoA; LysoPA(i-20:0/0:0); NAD; NADH; PA(i-20:0/13:0); Phosphate; TG(i-20:0/13:0/10:0); Tridecanoyl-CoA; Water

## Reactions among these elements
1. Dihydroxyacetone phosphate + NADH => Glycerol 3-phosphate + NAD; catalyst: Glycerol-3-phosphate dehydrogenase [NAD(+)], cytoplasmic (GPD1)
2. Isoeicosanoyl-CoA + Glycerol 3-phosphate => Coenzyme A + LysoPA(i-20:0/0:0); catalyst: Glycerol-3-phosphate acyltransferase (GNPAT)
3. LysoPA(i-20:0/0:0) + Tridecanoyl-CoA => Coenzyme A + PA(i-20:0/13:0); catalyst: 1-Acyl-sn-glycerol-3-phosphate acyltransferase (AGPAT1)
4. PA(i-20:0/13:0) + Water => DG(i-20:0/13:0/0:0) + Phosphate; catalyst: Phosphatidate phosphatase
5. DG(i-20:0/13:0/0:0) + Decanoyl-CoA => TG(i-20:0/13:0/10:0) + Coenzyme A; catalyst: Diacylglycerol O-acyltransferase